Peptidoglycan biosynthesis in an organism or community that the file does not name
Subsystem of TBE6-bin-01 (celawson87/reverseEcology), a genome-scale metabolic model of an organism or community that the file does not name. It holds 7 reactions and 6 genes.
The model file names no subsystems; reactions are grouped by the subsystem or pathway that their identifiers have in BiGG, VMH, KEGG or MetaCyc, so a group may be only a fragment of its pathway.

1. UDP N acetylmuramoyl L alanyl D glutamate L lysine gamma ligase ADP forming, EC 6.3.2.7
   ATP + L-Lysine + UDP-N-acetylmuramoyl-L-alanyl-D-glutamate <-> ADP + Phosphate + H+ + UDP-N-acetylmuramoyl-L-alanyl-D-glutamyl-L-lysine  (cytosol)
   Genes: TBE6-bin-01_CDS_1364

2. Undecaprenyl-diphosphate phosphohydrolase, EC 3.6.1.27
   H2O + Bactoprenyl diphosphate -> Phosphate + 2 H+ + Undecaprenylphosphate  (cytosol)
   Genes: TBE6-bin-01_CDS_2245

3. UDPMurAcoyl L Ala D gamma Glu L Lys D Ala D Ala undecaprenyl phosphate phospho N acetylmuramoyl pentapeptide transferase, EC 2.7.8.13
   Undecaprenylphosphate + UDPMurAc(oyl-L-Ala-D-gamma-Glu-L-Lys-D-Ala-D-Ala) <-> UMP + MurAc(oyl-L-Ala-D-gamma-Glu-L-Lys-D-Ala-D-Ala)-diphospho- undecaprenol  (cytosol)
   Genes: TBE6-bin-01_CDS_1729

4. UDP N acetylmuramoyl L alanyl gamma D glutamyl meso 2 6 diaminopimeloyl D alanyl D alanine undecaprenyl phosphate phospho N acetylmuramoyl pentapeptide transferase, EC 2.7.8.13
   Undecaprenylphosphate + UDP-N-acetylmuramoyl-L-alanyl-D-glutamyl-6-carboxy-L-lysyl-D-alanyl- D-alanine <-> UMP + Undecaprenyl-diphospho-N-acetylmuramoyl-L-alanyl-D-glutamyl-meso-2-6-diaminopimeloyl-D-alanyl-D-alanine  (cytosol)
   Genes: TBE6-bin-01_CDS_1729

5. UDP N acetyl D glucosamine undecaprenyl diphospho N acetylmuramoyl L alanyl gamma D glutamyl meso 2 6 diaminopimeloyl D alanyl D alanine 4 beta N acetylglucosaminlytransferase, EC 2.4.1.227
   UDP-N-acetylglucosamine + Undecaprenyl-diphospho-N-acetylmuramoyl-L-alanyl-D-glutamyl-meso-2-6-diaminopimeloyl-D-alanyl-D-alanine <-> UDP + Undecaprenyl-diphospho-N-acetylmuramoyl--N-acetylglucosamine-L-ala-D-glu-meso-2-6-diaminopimeloyl-D-ala-D-ala  (cytosol)
   Genes: TBE6-bin-01_CDS_1725

6. UDP N acetyl D glucosamine N acetyl alpha D muramyloyl L Ala gamma D Glu L Lys D Ala D Ala diphosphoundecaprenol 4 beta N acetylglucosaminlytransferase, EC 2.4.1.227
   UDP-N-acetylglucosamine + MurAc(oyl-L-Ala-D-gamma-Glu-L-Lys-D-Ala-D-Ala)-diphospho- undecaprenol <-> UDP + Undecaprenyl-diphospho-N-acetylmuramoyl-(N-acetylglucosamine)-L-alanyl-gamma-D-glutamyl-L-lysyl-D-alanyl-D-alanine  (cytosol)
   Genes: TBE6-bin-01_CDS_1725

7. Undecaprenyl diphospho N acetylmuramoyl N acetylglucosamine L alanyl gamma D glutamyl L lysyl D alanyl D alanine ammonia ligase ADP forming, EC 6.3.5.-
   ATP + NH3 + Undecaprenyl-diphospho-N-acetylmuramoyl-(N-acetylglucosamine)-L-alanyl-gamma-D-glutamyl-L-lysyl-D-alanyl-D-alanine -> ADP + Phosphate + H+ + Undecaprenyl-diphospho-N-acetylmuramoyl-(N-acetylglucosamine)-L-alanyl-D-isoglutaminyl-L-lysyl-D-alanyl-D-alanine  (cytosol)
   Genes: TBE6-bin-01_CDS_2246 or TBE6-bin-01_CDS_784